# Sulfur relay system - Buchnera aphidicola USDA (Myzus persicae)
KEGG pathway bapu04122
Organism: Buchnera aphidicola USDA (Myzus persicae) (Prokaryotes > Bacteria > Enterobacteria > Buchnera)
Derived from the reference map by orthology, which does not show that the pathway is active here.
Class: Genetic Information Processing > Folding, sorting and degradation

[Interactions and regulation (reference wiring, genes placed by orthology)]
yfho activates yhhp.
yhhp activates yhen.
yhen activates yhem and ycck.
ycck activates mnma by binding.
yhel activates yhem.

[Genes]
mnma (BUMPUSDA_CDS00335): Mnma [K00566; EC 2.8.1.13]
yhhp (BUMPUSDA_CDS00152): tRNA 2-thiouridine synthesizing protein A [K04085; EC 2.8.1.-]
yfho (BUMPUSDA_CDS00007): Yfho [K04487; EC 2.8.1.7]
yhen (BUMPUSDA_CDS00071): tRNA 2-thiouridine synthesizing protein D [K07235; EC 2.8.1.-]
yhem (BUMPUSDA_CDS00072): tRNA 2-thiouridine synthesizing protein C [K07236]
yhel (BUMPUSDA_CDS00073): tRNA 2-thiouridine synthesizing protein B [K07237]
ycck (BUMPUSDA_CDS00133): tRNA 2-thiouridine synthesizing protein E [K11179; EC 2.8.1.-]
